One subsystem of L_lactis_NZ9000 (DriesClose/Validation-PaRMMoSaHN), a genome-scale metabolic model of an organism or community that the file does not name: 22 reactions and 4 genes.

- H2O + Acetyl-CoA + Oxaloacetate → H+ + CoA + Citrate in the cytosol. acetyl-CoA:oxaloacetate C-acetyltransferase (thioester-hydrolysing) (EC 2.3.3.3, 2.3.3.16, 2.3.3.1, 4.1.3.7), encoded by KDHFCO_03375.
- Citrate ⇌ Isocitrate in the cytosol. citrate hydroxymutase (EC 4.2.1.3, 4.2.1.4), encoded by KDHFCO_03380.
- NADP + Isocitrate → CO2 + 2-Oxoglutarate + NADPH in the cytosol. Isocitrate:NADP+ oxidoreductase (decarboxylating) (EC 1.1.1.42), encoded by KDHFCO_03385.
- NADP + Isocitrate ⇌ H+ + NADPH + Oxalosuccinate in the cytosol. Isocitrate:NADP+ oxidoreductase (decarboxylating) (EC 1.1.1.42), encoded by KDHFCO_03385.
- H+ + Oxalosuccinate → CO2 + 2-Oxoglutarate in the cytosol. oxalosuccinate carboxy-lyase (2-oxoglutarate-forming) (EC 1.1.1.42), encoded by KDHFCO_03385.
- NADP + D-threo-Isocitric acid ⇌ H+ + NADPH + Oxalosuccinate in the cytosol. Isocitrate:NADP+ oxidoreductase (EC 1.1.1.42), encoded by KDHFCO_03385.
- NADP + D-erythro-Isocitric acid ⇌ H+ + NADPH + Oxalosuccinate in the cytosol. Isocitrate:NADP+ oxidoreductase (EC 1.1.1.42), encoded by KDHFCO_03385.
- Isocitrate ⇌ H2O + cis-Aconitate in the cytosol. isocitrate hydro-lyase (cis-aconitate-forming) (EC 4.2.1.3, 4.2.1.4), encoded by KDHFCO_03380.
- Citrate ⇌ H2O + cis-Aconitate in the cytosol. citrate hydro-lyase (cis-aconitate-forming) (EC 4.2.1.3, 4.2.1.4), encoded by KDHFCO_03380.
- D-threo-Isocitric acid ⇌ H2O + cis-Aconitate in the cytosol. isocitrate hydro-lyase (cis-aconitate-forming) (EC 4.2.1.3, 4.2.1.4), encoded by KDHFCO_03380.
- D-erythro-Isocitric acid ⇌ H2O + cis-Aconitate in the cytosol. isocitrate hydro-lyase (cis-aconitate-forming) (EC 4.2.1.3, 4.2.1.4), encoded by KDHFCO_03380.
- Citrate ⇌ D-threo-Isocitric acid in the cytosol. citrate hydroxymutase (EC 4.2.1.3, 4.2.1.4), encoded by KDHFCO_03380.
- NADP + D-threo-Isocitric acid → CO2 + 2-Oxoglutarate + NADPH in the cytosol. Isocitrate:NADP+ oxidoreductase (decarboxylating) (EC 1.1.1.42), encoded by KDHFCO_03385.
- Citrate ⇌ D-erythro-Isocitric acid in the cytosol. citrate hydroxymutase (EC 4.2.1.3, 4.2.1.4), encoded by KDHFCO_03380.
- NADP + D-erythro-Isocitric acid → CO2 + 2-Oxoglutarate + NADPH in the cytosol. Isocitrate:NADP+ oxidoreductase (decarboxylating) (EC 1.1.1.42), encoded by KDHFCO_03385.
- L-Malate ⇌ H2O + Fumarate in the cytosol. (S)-malate hydro-lyase (fumarate-forming) (EC 4.2.1.2), no gene assigned.
- Fumarate + Menaquinol 8 → Succinate + Menaquinone 8 in the cytosol. fumarate reductase (EC 1.3.5.1), encoded by KDHFCO_02040.
- Succinate + Ubiquinone-8 → Fumarate + Ubiquinol-8 in the cytosol. fumarate reductase complex (i.e. FRD, involved in anaerobic respiration, repressed in aerobic respiration) (EC 1.3.5.1), no gene assigned.
- Fumarate + 2-Demethylmenaquinol 8 → Succinate + 2-Demethylmenaquinone 8 in the cytosol. fumarate reductase (EC 1.3.5.1), encoded by KDHFCO_02040.
- Succinate + Ubiquinone-6 → Fumarate + Ubiquinol-6 in the cytosol. Succinic dehydrogenase (EC 1.3.5.1), no gene assigned.
- Fumarate [cytosol] + mql7 [extracellular space] ⇌ Succinate [cytosol] + Menaquinone 7 [extracellular space]. succinate dehydrogenase (menaquinol 7:0 proton) (EC 1.3.5.1), encoded by KDHFCO_02040.
- Fumarate [cytosol] + methymenaquinol 7 [extracellular space] → Succinate [cytosol] + methylmenaquinone 7 [extracellular space]. succinate dehydrogenase (methylmenaquinol 7: 0proton) (EC 1.3.5.1), encoded by KDHFCO_02040.

Genes: KDHFCO_03385, KDHFCO_03375, KDHFCO_03380, KDHFCO_02040

Subsystem: TCA cycle VI (Helicobacter)